Protein export - Corallococcus macrosporus DSM 14697
KEGG pathway mmas03060
Organism: Corallococcus macrosporus DSM 14697 (Prokaryotes > Bacteria > Myxococcota > Corallococcus)
Genes are placed on KEGG's reference pathway by orthology. The organism may not use every step.
Class: Genetic Information Processing > Folding, sorting and degradation

Genes:
MYMAC_003276: preprotein translocase subunit SecY [K03076]
MYMAC_003019: preprotein translocase subunit SecE [K03073]
MYMAC_002782: preprotein translocase subunit SecG [K03075]
MYMAC_004583: preprotein translocase subunit SecD [K03072]
MYMAC_004582: preprotein translocase subunit SecF [K03074]
MYMAC_004584: preprotein translocase subunit YajC [K03210]
MYMAC_007221: membrane protein [K03217]
MYMAC_005205: preprotein translocase subunit SecA [K03070; EC 7.4.2.8]
MYMAC_004749: signal recognition particle protein [K03106; EC 3.6.5.4]
MYMAC_005526: signal recognition particle-docking protein FtsY [K03110]
MYMAC_003950: arsenic-transporting ATPase [K01551; EC 7.3.2.7, 7.3.-.-]
MYMAC_004212: arsenic-transporting ATPase [K01551; EC 7.3.2.7, 7.3.-.-]
MYMAC_007098: hypothetical protein [K01551; EC 7.3.2.7, 7.3.-.-]
MYMAC_002909: primosome subunit DnaD [K03116]
MYMAC_005600: hypothetical protein [K03116]
MYMAC_005687: protein translocase TatA [K03117]
MYMAC_005686: preprotein translocase subunit TatC [K03118]
MYMAC_003451: S26 family signal peptidase [K03100; EC 3.4.21.89]
MYMAC_001836: peptidase S24 [K03100; EC 3.4.21.89]
MYMAC_003860: signal peptidase II [K03101; EC 3.4.23.36]
MYMAC_003861: signal peptidase II [K03101; EC 3.4.23.36]
MYMAC_000395: signal peptidase II [K03101; EC 3.4.23.36]
MYMAC_000396: signal peptidase II [K03101; EC 3.4.23.36]
MYMAC_003674: peptidase S24 [K13280; EC 3.4.21.89]
